De Novo Triacylglycerol Biosynthesis TG(22:4(7Z,10Z,13Z,16Z)/24:0/20:5(5Z,8Z,11Z,14Z,17Z)) (PW159180)

Organism: Bos taurus
Category: Metabolic
Propagated by homology from PW026147

Description:
A triglyceride (TG, triacylglycerol, TAG, or triacylglyceride) is an ester derived from glycerol and three fatty acids. Triglycerides are the main constituents of body fat in humans and other animals, as well as vegetable fat. They are also present in the blood to enable the bidirectional transference of adipose fat and blood glucose from the liver, and are a major component of human skin oils. (Wikipedia) De novo biosynthesis of triglycerides is also known as the phosphatidic acid pathway, and it is mainly associated with the liver and adipose tissue. All membrane-localized enzymes are coloured dark green in the image. First, dihydroxyacetone phosphate (or glycerone phosphate) from glycolysis is used by the cytosolic enzyme glycerol-3-phosphate dehydrogenase [NAD(+)] to synthesize sn-glycerol 3-phosphate. Second, the mitochondrial outer membrane enzyme glycerol-3-phosphate acyltransferase esterifies an acyl-group to the sn-1 position of sn-glycerol 3-phosphate to form 1-acyl-sn-glycerol 3-phosphate (lysophosphatidic acid or LPA). The next three steps are localized to the endoplasmic reticulum membrane. The enzyme 1-acyl-sn-glycerol-3-phosphate acyltransferase converts LPA into phosphatidic acid (1,2-diacyl-sn-glycerol 3-phosphate) by esterifying an acyl-group to the sn-2 position of the glycerol backbone. Next, magnesium-dependent phosphatidate phosphatase catalyzes the conversion of phosphatidic acid into diacylglycerol. Last, the enzyme diacylglycerol O-acyltransferase synthesizes triacylglycerol from diacylglycerol and a fatty acyl-CoA.

Reactions among these elements:
1. Dihydroxyacetone phosphate + NADH => Glycerol 3-phosphate + NAD; enzyme: Glycerol-3-phosphate dehydrogenase [NAD(+)], cytoplasmic (GPD1)
2. Adrenoyl-CoA + Glycerol 3-phosphate => Coenzyme A + LysoPA(22:4(7Z,10Z,13Z,16Z)/0:0); enzyme: Glycerol-3-phosphate acyltransferase (GNPAT)
3. LysoPA(22:4(7Z,10Z,13Z,16Z)/0:0) + Tetracosanoyl-CoA   => Coenzyme A + PA(22:4(7Z,10Z,13Z,16Z)/24:0); enzyme: 1-Acyl-sn-glycerol-3-phosphate acyltransferase (AGPAT1)
4. PA(22:4(7Z,10Z,13Z,16Z)/24:0) + Water => DG(22:4(7Z,10Z,13Z,16Z)/24:0/0:0) + Phosphate; enzyme: Phosphatidate phosphatase
5. DG(22:4(7Z,10Z,13Z,16Z)/24:0/0:0) + Eicosapentaenoyl-CoA => TG(22:4(7Z,10Z,13Z,16Z)/24:0/20:5(5Z,8Z,11Z,14Z,17Z)) + Coenzyme A; enzyme: Diacylglycerol O-acyltransferase

Proteins:
Glycerol-3-phosphate dehydrogenase [NAD(+)], cytoplasmic (GPD1, Q5EA88)

Metabolites:
Adrenoyl-CoA; Coenzyme A; DG(22:4(7Z,10Z,13Z,16Z)/24:0/0:0); Dihydroxyacetone phosphate; Eicosapentaenoyl-CoA; Glycerol 3-phosphate; Hydrogen Ion; LysoPA(22:4(7Z,10Z,13Z,16Z)/0:0); NAD; NADH; PA(22:4(7Z,10Z,13Z,16Z)/24:0); Phosphate; Tetracosanoyl-CoA  ; TG(22:4(7Z,10Z,13Z,16Z)/24:0/20:5(5Z,8Z,11Z,14Z,17Z)); Water